Pathway: Biosynthesis of nucleotide sugars - Serratia odorifera
KEGG pathway sof01250
Organism: Serratia odorifera (Prokaryotes > Bacteria > Enterobacteria > Serratia)
Projected from a reference pathway through KEGG orthologs, so not all of it need apply to this organism.
Class: Pathway map

UDP-MurNAc biosynthesis, Fru-6P => UDP-MurNAc (module M00995, complete in this genome)
1) D-Fructose 6-phosphate => D-Glucosamine 6-phosphate. L-Glutamine + D-Fructose 6-phosphate <=> L-Glutamate + D-Glucosamine 6-phosphate (R00768, EC 2.6.1.16). Catalysed by glutamine---fructose-6-phosphate transaminase (isomerizing): glmS (NCTC11214_01725).
2) D-Glucosamine 6-phosphate => alpha-D-Glucosamine 1-phosphate. alpha-D-Glucosamine 1-phosphate <=> D-Glucosamine 6-phosphate (R02060, EC 5.4.2.10). Catalysed by phosphoglucosamine mutase: glmM (NCTC11214_01117).
3) alpha-D-Glucosamine 1-phosphate => N-Acetyl-alpha-D-glucosamine 1-phosphate. Acetyl-CoA + alpha-D-Glucosamine 1-phosphate <=> CoA + N-Acetyl-alpha-D-glucosamine 1-phosphate (R05332, EC 2.3.1.157). Catalysed by bifunctional UDP-N-acetylglucosamine pyrophosphorylase / glucosamine-1-phosphate N-acetyltransferase: glmU (NCTC11214_01724).
4) N-Acetyl-alpha-D-glucosamine 1-phosphate => UDP-N-acetyl-alpha-D-glucosamine. UTP + N-Acetyl-alpha-D-glucosamine 1-phosphate <=> Diphosphate + UDP-N-acetyl-alpha-D-glucosamine (R00416, EC 2.7.7.23). Catalysed by bifunctional UDP-N-acetylglucosamine pyrophosphorylase / glucosamine-1-phosphate N-acetyltransferase: glmU.
5) UDP-N-acetyl-alpha-D-glucosamine => UDP-N-acetyl-3-(1-carboxyvinyl)-D-glucosamine. Phosphoenolpyruvate + UDP-N-acetyl-alpha-D-glucosamine <=> UDP-N-acetyl-3-(1-carboxyvinyl)-D-glucosamine + Orthophosphate (R00660, EC 2.5.1.7). Catalysed by UDP-N-acetylglucosamine 1-carboxyvinyltransferase: murA (NCTC11214_02317).
6) UDP-N-acetyl-3-(1-carboxyvinyl)-D-glucosamine => UDP-N-acetylmuramate. UDP-N-acetylmuramate + NAD+ <=> UDP-N-acetyl-3-(1-carboxyvinyl)-D-glucosamine + NADH + H+ (R03191, EC 1.3.1.98). Catalysed by UDP-N-acetylmuramate dehydrogenase: murB (NCTC11214_02068). Alternatively: UDP-N-acetylmuramate + NADP+ <=> UDP-N-acetyl-3-(1-carboxyvinyl)-D-glucosamine + NADPH + H+ (R03192, EC 1.3.1.98). Catalysed by UDP-N-acetylmuramate dehydrogenase: murB.

ADP-LDmanHep biosynthesis, sedoheptulose-7P => ADP-LDmanHep (module M00064, complete in this genome)
1) Sedoheptulose 7-phosphate <=> D-glycero-beta-D-manno-Heptose 7-phosphate (R05645, EC 5.3.1.28). Catalysed by D-sedoheptulose 7-phosphate isomerase: gmhA_1 (NCTC11214_00551), gmhA_2 (NCTC11214_00552).
2) D-glycero-beta-D-manno-Heptose 7-phosphate => D-glycero-beta-D-manno-Heptose 1,7-bisphosphate. ATP + D-glycero-beta-D-manno-Heptose 7-phosphate <=> ADP + D-glycero-beta-D-manno-Heptose 1,7-bisphosphate (R05646, EC 2.7.1.167). Catalysed by D-beta-D-heptose 7-phosphate kinase / D-beta-D-heptose 1-phosphate adenosyltransferase: hldE (NCTC11214_02397).
3) D-glycero-beta-D-manno-Heptose 1,7-bisphosphate => D-glycero-beta-D-manno-Heptose 1-phosphate. D-glycero-beta-D-manno-Heptose 1,7-bisphosphate + H2O <=> D-glycero-beta-D-manno-Heptose 1-phosphate + Orthophosphate (R05647, EC 3.1.3.82). Catalysed by D-glycero-D-manno-heptose 1,7-bisphosphate phosphatase: gmhB (NCTC11214_02895).
4) D-glycero-beta-D-manno-Heptose 1-phosphate => ADP-D-glycero-beta-D-manno-heptose. ATP + D-glycero-beta-D-manno-Heptose 1-phosphate <=> Diphosphate + ADP-D-glycero-beta-D-manno-heptose (R05644, EC 2.7.7.70). Catalysed by D-beta-D-heptose 7-phosphate kinase / D-beta-D-heptose 1-phosphate adenosyltransferase: hldE.
5) ADP-D-glycero-beta-D-manno-heptose <=> ADP-L-glycero-beta-D-manno-heptose (R05176, EC 5.1.3.20). Catalysed by ADP-L-glycero-D-manno-heptose 6-epimerase: hldD (NCTC11214_01613).

CMP-KDO biosynthesis, ribulose-5P => CMP-KDO (module M00063, complete in this genome)
1) D-Ribulose 5-phosphate => D-Arabinose 5-phosphate. D-Arabinose 5-phosphate <=> D-Ribulose 5-phosphate (R01530, EC 5.3.1.13). Catalysed by arabinose-5-phosphate isomerase: kdsD (NCTC11214_02308).
2) D-Arabinose 5-phosphate => 3-Deoxy-D-manno-octulosonate 8-phosphate. 3-Deoxy-D-manno-octulosonate 8-phosphate + Orthophosphate <=> Phosphoenolpyruvate + D-Arabinose 5-phosphate + H2O (R03254, EC 2.5.1.55). Catalysed by 2-dehydro-3-deoxyphosphooctonate aldolase (KDO 8-P synthase): kdsA (NCTC11214_04052).
3) 3-Deoxy-D-manno-octulosonate 8-phosphate => 3-Deoxy-D-manno-octulosonate. 3-Deoxy-D-manno-octulosonate 8-phosphate + H2O <=> 3-Deoxy-D-manno-octulosonate + Orthophosphate (R03350, EC 3.1.3.45). Catalysed by 3-deoxy-D-manno-octulosonate 8-phosphate phosphatase (KDO 8-P phosphatase): kdsC (NCTC11214_02307).
4) 3-Deoxy-D-manno-octulosonate => CMP-3-deoxy-D-manno-octulosonate. CTP + 3-Deoxy-D-manno-octulosonate <=> Diphosphate + CMP-3-deoxy-D-manno-octulosonate (R03351, EC 2.7.7.38). Catalysed by 3-deoxy-manno-octulosonate cytidylyltransferase (CMP-KDO synthetase): kdsB (NCTC11214_05105).

Und-P-alpha-L-Ara4N biosynthesis, UDP-Glc => UDP-L-Ara4FN => Und-P-alpha-L-Ara4N (module M00761, complete in this genome)
1) UDP-glucose => UDP-glucuronate. UDP-glucose + H2O + 2 NAD+ <=> UDP-glucuronate + 2 NADH + 2 H+ (R00286, EC 1.1.1.22). Catalysed by UDPglucose 6-dehydrogenase: tuaD (NCTC11214_04177).
2) UDP-glucuronate => UDP-L-Ara4O. UDP-glucuronate + NAD+ <=> UDP-L-Ara4O + CO2 + NADH + H+ (R07658, EC 1.1.1.305). Catalysed by UDP-4-amino-4-deoxy-L-arabinose formyltransferase / UDP-glucuronic acid dehydrogenase (UDP-4-keto-hexauronic acid decarboxylating): arnA (NCTC11214_04679).
3) UDP-L-Ara4O => UDP-L-Ara4N. UDP-L-Ara4O + L-Glutamate <=> UDP-L-Ara4N + 2-Oxoglutarate (R07659, EC 2.6.1.87). Catalysed by UDP-4-amino-4-deoxy-L-arabinose-oxoglutarate aminotransferase: arnB_2 (NCTC11214_04681).
4) UDP-L-Ara4N => UDP-L-Ara4FN. 10-Formyltetrahydrofolate + UDP-L-Ara4N <=> Tetrahydrofolate + UDP-L-Ara4FN (R07660, EC 2.1.2.13). Catalysed by UDP-4-amino-4-deoxy-L-arabinose formyltransferase / UDP-glucuronic acid dehydrogenase (UDP-4-keto-hexauronic acid decarboxylating): arnA.
5) UDP-L-Ara4FN => Undecaprenyl phosphate alpha-L-Ara4FN. UDP-L-Ara4FN + di-trans,poly-cis-Undecaprenyl phosphate <=> Undecaprenyl phosphate alpha-L-Ara4FN + UDP (R07661, EC 2.4.2.53). Catalysed by undecaprenyl-phosphate 4-deoxy-4-formamido-L-arabinose transferase: arnC (NCTC11214_04680).
6) Undecaprenyl phosphate alpha-L-Ara4FN => Undecaprenyl phosphate alpha-L-Ara4N. Undecaprenyl phosphate alpha-L-Ara4FN + H2O <=> Undecaprenyl phosphate alpha-L-Ara4N + Formate (R07662, EC 3.5.1.-). Catalysed by undecaprenyl phosphate-alpha-L-ara4FN deformylase: arnD (NCTC11214_04678).

dTDP-D-Fuc4NAc biosynthesis, Glc-1P => dTDP-D-Fuc4NAc (module M01025, complete in this genome)
1) D-Glucose 1-phosphate => dTDP-glucose. dTTP + D-Glucose 1-phosphate <=> Diphosphate + dTDP-glucose (R02328, EC 2.7.7.24). Catalysed by glucose-1-phosphate thymidylyltransferase: rmlA2 (NCTC11214_01912).
2) dTDP-glucose => dTDP-4-oxo-6-deoxy-D-glucose. dTDP-glucose <=> dTDP-4-oxo-6-deoxy-D-glucose + H2O (R06513, EC 4.2.1.46). Catalysed by dTDP-glucose 4,6-dehydratase: rffG_1 (NCTC11214_01911).
3) dTDP-4-oxo-6-deoxy-D-glucose => dTDP-4-amino-4,6-dideoxy-D-galactose. dTDP-4-amino-4,6-dideoxy-D-galactose + 2-Oxoglutarate <=> dTDP-4-oxo-6-deoxy-D-glucose + L-Glutamate (R04438, EC 2.6.1.59). Catalysed by dTDP-4-amino-4,6-dideoxygalactose transaminase: arnB_1 (NCTC11214_01914).
4) dTDP-4-amino-4,6-dideoxy-D-galactose => dTDP-4-acetamido-4,6-dideoxy-alpha-D-galactose. Acetyl-CoA + dTDP-4-amino-4,6-dideoxy-D-galactose <=> CoA + dTDP-4-acetamido-4,6-dideoxy-alpha-D-galactose (R10142, EC 2.3.1.210). Catalysed by dTDP-4-amino-4,6-dideoxy-D-galactose acyltransferase: NCTC11214_01913.

UDP-Glc biosynthesis, Glc => UDP-Glc (module M00549, complete in this genome)
1) alpha-D-Glucose => alpha-D-Glucose 6-phosphate. ATP + alpha-D-Glucose <=> ADP + alpha-D-Glucose 6-phosphate (R01786, EC 2.7.1.2). Catalysed by glucokinase: glk (NCTC11214_03267).
2) alpha-D-Glucose 6-phosphate => D-Glucose 1-phosphate. D-Glucose 1-phosphate <=> alpha-D-Glucose 6-phosphate (R00959, EC 5.4.2.2). Catalysed by phosphoglucomutase: pgm (NCTC11214_05683).
3) D-Glucose 1-phosphate => UDP-glucose. UTP + D-Glucose 1-phosphate <=> Diphosphate + UDP-glucose (R00289, EC 2.7.7.9). Catalysed by UTP--glucose-1-phosphate uridylyltransferase: galU_1 (NCTC11214_04176), galF (NCTC11214_05344), galU_2 (NCTC11214_05345).

GDP-Man biosynthesis, Fru-6P => GDP-Man (module M01000, complete in this genome)
1) D-Fructose 6-phosphate <=> D-Mannose 6-phosphate. D-Mannose 6-phosphate <=> D-Fructose 6-phosphate (R00772, EC 5.3.1.8). Catalysed by mannose-6-phosphate isomerase: manA (NCTC11214_04528).
2) D-Mannose 6-phosphate <=> D-Mannose 1-phosphate (R01818, EC 5.4.2.8). Catalysed by phosphomannomutase: algC (NCTC11214_05328).
3) D-Mannose 1-phosphate => GDP-mannose. GTP + D-Mannose 1-phosphate <=> Diphosphate + GDP-mannose (R00885, EC 2.7.7.13). Catalysed by mannose-1-phosphate guanylyltransferase: rfbM (NCTC11214_05313), manC1 (NCTC11214_05329).

UDP-Gal biosynthesis, Gal => UDP-Gal (module M00554, complete in this genome)
1) alpha-D-Galactose => alpha-D-Galactose 1-phosphate. ATP + alpha-D-Galactose <=> ADP + alpha-D-Galactose 1-phosphate (R01092, EC 2.7.1.6). Catalysed by galactokinase: galK (NCTC11214_05610).
2) alpha-D-Galactose 1-phosphate => UDP-alpha-D-galactose. UDP-glucose + alpha-D-Galactose 1-phosphate <=> D-Glucose 1-phosphate + UDP-alpha-D-galactose (R00955, EC 2.7.7.12). Catalysed by UDPglucose--hexose-1-phosphate uridylyltransferase: galT (NCTC11214_05609).

UDP-ManNAcA biosynthesis, UDP-GlcNAc => UDP-ManNAcA (module M01014, complete in this genome)
1) UDP-N-acetyl-alpha-D-glucosamine <=> UDP-N-acetyl-D-mannosamine (R00420, EC 5.1.3.14). Catalysed by UDP-N-acetylglucosamine 2-epimerase (non-hydrolysing): wecB (NCTC11214_01909).
2) UDP-N-acetyl-D-mannosamine => UDP-N-acetyl-D-mannosaminouronate. UDP-N-acetyl-D-mannosamine + 2 NAD+ + H2O <=> UDP-N-acetyl-D-mannosaminouronate + 2 NADH + 2 H+ (R03317, EC 1.1.1.336). Catalysed by UDP-N-acetyl-D-mannosaminuronic acid dehydrogenase: ywqF (NCTC11214_01910).

GDP-DDmanHep biosynthesis, sedoheptulose-7P => GDP-DDmanHep (module M01028, partly present)
1) Sedoheptulose 7-phosphate <=> D-glycero-alpha-D-manno-Heptose 7-phosphate (R09769, EC 5.3.1.28). Catalysed by D-sedoheptulose 7-phosphate isomerase: gmhA_1, gmhA_2.
2) D-glycero-alpha-D-manno-Heptose 7-phosphate => D-glycero-alpha-D-manno-Heptose 1,7-bisphosphate. Reaction R09770. No gene is listed for this step.
3) D-glycero-alpha-D-manno-Heptose 1,7-bisphosphate => D-glycero-alpha-D-manno-Heptose 1-phosphate. D-glycero-alpha-D-manno-Heptose 1,7-bisphosphate + H2O <=> D-glycero-alpha-D-manno-Heptose 1-phosphate + Orthophosphate (R09771, EC 3.1.3.83). Catalysed by D-glycero-D-manno-heptose 1,7-bisphosphate phosphatase: gmhB.
4) D-glycero-alpha-D-manno-Heptose 1-phosphate => GDP-D-glycero-alpha-D-manno-heptose. Reaction R09772. No gene is listed for this step.

Further reactions
- 1,6-Anhydro-N-acetyl-beta-muramate => N-Acetylmuramic acid 6-phosphate. ATP + 1,6-Anhydro-N-acetyl-beta-muramate + H2O <=> ADP + N-Acetylmuramic acid 6-phosphate (R12755, EC 2.7.1.170). Catalysed by anhydro-N-acetylmuramic acid kinase: anmK (NCTC11214_04604).
- UDP-glucuronate <=> UDP-D-galacturonate (R01385, EC 5.1.3.6). Catalysed by UDP-glucuronate 4-epimerase: rffG_2 (NCTC11214_04178).
- UDP-glucose <=> UDP-alpha-D-galactose (R00291, EC 5.1.3.2). Catalysed by UDP-glucose 4-epimerase: galE_1 (NCTC11214_05320), galE_2 (NCTC11214_05321).
- D-Glucose 1-phosphate => ADP-glucose. ATP + D-Glucose 1-phosphate <=> Diphosphate + ADP-glucose (R00948, EC 2.7.7.27). Catalysed by glucose-1-phosphate adenylyltransferase: glgC_1 (NCTC11214_01405), glgC_2 (NCTC11214_01406).
- alpha-D-Glucose 6-phosphate <=> D-Fructose 6-phosphate (R13199, EC 5.3.1.9). Catalysed by glucose-6-phosphate isomerase: pgi (NCTC11214_02130).
- D-Fructose => D-Fructose 6-phosphate. ATP + D-Fructose <=> ADP + D-Fructose 6-phosphate (R00760, EC 2.7.1.4). Catalysed by fructokinase: mak (NCTC11214_00456), iolC_4 (NCTC11214_02443).

Modules complete in this genome
- CMP-KDO biosynthesis, ribulose-5P => CMP-KDO (M00063)
- ADP-LDmanHep biosynthesis, sedoheptulose-7P => ADP-LDmanHep (M00064)
- UDP-Glc biosynthesis, Glc => UDP-Glc (M00549)
- Und-P-alpha-L-Ara4N biosynthesis, UDP-Glc => UDP-L-Ara4FN => Und-P-alpha-L-Ara4N (M00761)
- UDP-Gal biosynthesis, Gal => UDP-Gal (M00554)
- UDP-GlcNAc biosynthesis, prokaryotes, Fru-6P => UDP-GlcNAc (M00909)
- UDP-MurNAc biosynthesis, Fru-6P => UDP-MurNAc (M00995)
- UDP-GlcA/GalA biosynthesis, UDP-Glc => UDP-GlcA => UDP-GalA (M00999)
- UDP-ManNAcA biosynthesis, UDP-GlcNAc => UDP-ManNAcA (M01014)
- dTDP-D-Fuc4NAc biosynthesis, Glc-1P => dTDP-D-Fuc4NAc (M01025)
- GDP-Man biosynthesis, Fru-6P => GDP-Man (M01000)
